28035.9 (emmamglass/PATHGENN): Primary bile acid biosynthesis
Organism: Staphylococcus lugdunensis
4 reactions and 2 genes.
The model file names no subsystems; reactions are grouped by the subsystem or pathway that their identifiers have in BiGG, VMH, KEGG or MetaCyc, so a group may be only a fragment of its pathway.
The model names genes by KEGG entries, such as cbb:CLD_2374. These are probably homologs, not this organism's own genes.

1. Glycochenodeoxycholate amidohydrolase (rxn02795_c), EC 3.5.1.24
   Glycochenodeoxycholate + H2O <=> Chenodiol + Glycine  (cytosol)
   Genes: cbb:CLD_2374 or cbf:CLI_2250

2. Glycocholate amidohydrolase (rxn04068_c), EC 3.5.1.24
   Glycocholate + H2O <=> Cholate + Glycine  (cytosol)
   Genes: cbb:CLD_2374 or cbf:CLI_2250

3. Taurocholate amidohydrolase (rxn02015_c), EC 3.5.1.24
   Taurocholate + H2O <=> Taurine + Cholate  (cytosol)
   Genes: cbb:CLD_2374 or cbf:CLI_2250

4. chenodeoxycholoyltaurine amidohydrolase (rxn02796_c), EC 3.5.1.24, 3.5.1.74
   Taurochenodeoxycholate + H2O <=> Taurine + Chenodiol  (cytosol)
   Genes: cbb:CLD_2374 or cbf:CLI_2250

Genes: cbb:CLD_2374, cbf:CLI_2250